Histidine metabolism in Escherichia coli P0301867 1
Subsystem of AGORA2 Escherichia coli P0301867 1, a genome-scale metabolic model of Escherichia coli P0301867 1, version 2.01. It holds 12 reactions and 8 genes.

1. ATP phosphoribosyltransferase, EC 2.4.2.17
   ATP + 5-Phospho-alpha-D-ribose 1-diphosphate => Diphosphate + 1-(5-Phosphoribosyl)-ATP  (cytosol)
   Genes: 1116066.3.2529_1.peg
   MetaNetX MNXR68424

2. phosphoribosyl-ATP pyrophosphatase, EC 3.6.1.31
   Water + 1-(5-Phosphoribosyl)-ATP => proton + Diphosphate + 1-(5-Phosphoribosyl)-AMP  (cytosol)
   Genes: 1116066.3.2536_5_4.peg
   MetaNetX MNXR4426

3. phosphoribosyl-AMP cyclohydrolase, EC 3.5.4.19
   Water + 1-(5-Phosphoribosyl)-AMP => 1-(5-Phosphoribosyl)-5-[(5-phosphoribosylamino)methylideneamino]imidazole-4-carboxamide  (cytosol)
   Genes: 1116066.3.2536_5_4.peg
   MetaNetX MNXR4424

4. 1-(5-phosphoribosyl)-5-[(5-phosphoribosylamino)methylideneamino)imidazole-4-carboxamide isomerase, EC 5.3.1.16
   1-(5-Phosphoribosyl)-5-[(5-phosphoribosylamino)methylideneamino]imidazole-4-carboxamide <=> 5-[(5-phospho-1-deoxyribulos-1-ylamino)methylideneamino]-1-(5-phosphoribosyl)imidazole-4-carboxamide  (cytosol)
   Genes: 1116066.3.2534_6.peg
   MetaNetX MNXR4439

5. Imidazole-glycerol-3-phosphate synthase, EC 2.4.2.-
   L-glutamine + 5-[(5-phospho-1-deoxyribulos-1-ylamino)methylideneamino]-1-(5-phosphoribosyl)imidazole-4-carboxamide => 5-Amino-1-(5-Phospho-D-ribosyl)imidazole-4-carboxamide + D-erythro-1-(Imidazol-4-yl)glycerol 3-phosphate + L-glutamate + proton  (cytosol)
   Genes: 1116066.3.2533_7.peg
   MetaNetX MNXR31741

6. imidazoleglycerol-phosphate dehydratase, EC 4.2.1.19
   D-erythro-1-(Imidazol-4-yl)glycerol 3-phosphate => Water + 3-(Imidazol-4-yl)-2-oxopropyl phosphate  (cytosol)
   Genes: 1116066.3.2532_11_8.peg
   MetaNetX MNXR3090

7. Histidinol-phosphate aminotransferase (EC 2.6.1.9)
   2-Oxoglutarate + L-Histidinol phosphate <=> L-glutamate + 3-(Imidazol-4-yl)-2-oxopropyl phosphate  (cytosol)
   Genes: 1116066.3.2531_9.peg
   MetaNetX MNXR31722

8. histidinol-phosphatase, EC 3.1.3.15
   Water + L-Histidinol phosphate => L-Histidinol + hydrogenphosphate  (cytosol)
   Genes: 1116066.3.2532_11_8.peg
   MetaNetX MNXR2969

9. histidinol dehydrogenase, EC 1.1.1.23
   Water + L-Histidinol + 2 Nicotinamide adenine dinucleotide => 3 proton + L-histidine + 2 Nicotinamide adenine dinucleotide - reduced  (cytosol)
   Genes: 1116066.3.2530_15.peg
   MetaNetX MNXR2968

10. L-histidinol:NAD+ oxidoreductase
   L-Histidinol + Nicotinamide adenine dinucleotide <=> proton + L-Histidinal + Nicotinamide adenine dinucleotide - reduced  (cytosol)
   Genes: ECP03018671_RS12715
   MetaNetX MNXR58251

11. L-histidinal:NAD+ oxidoreductase
   Water + L-Histidinal + Nicotinamide adenine dinucleotide => 2 proton + L-histidine + Nicotinamide adenine dinucleotide - reduced  (cytosol)
   Genes: ECP03018671_RS12715
   MetaNetX MNXR59227

12. iad[c] amidohydrolase, EC 3.5.1.4
   Water + Indole-3-acetamide => indole-3-acetate + Ammonium  (cytosol)
   MetaNetX MNXR81679

Genes: 1116066.3.2529_1.peg, 1116066.3.2530_15.peg, ECP03018671_RS12715, 1116066.3.2532_11_8.peg, 1116066.3.2531_9.peg, 1116066.3.2533_7.peg, 1116066.3.2536_5_4.peg, 1116066.3.2534_6.peg